Non enzymatic in an organism or community that the file does not name
Subsystem of model_Cauris2020 (icakin/Candidas), a genome-scale metabolic model of an organism or community that the file does not name. It holds 5 reactions and 6 genes.

- C00328_L-Kynurenine + C00026_2-Oxoglutarate <=> C01252_4-(2-Aminophenyl)-2,4-dioxobutanoate + C00025_L-Glutamate in the cytoplasmic. L-Kynurenine + 2-Oxoglutarate <=> 4-(2-Aminophenyl)-2,4-dioxobutanoate + L-Glutamate (EC 2.6.1.7), encoded by CJI97_004044 or CJI97_003294.
- 4 C00007_Oxygen + 2 C00632_3-Hydroxyanthranilate <=> 2 C00027_Hydrogen peroxide + 2 C00080_H+ + C05640_Cinnavalininate + 2 C00704_O2.- in the cytoplasmic. 2 3-Hydroxyanthranilate + 4 Oxygen <=> Cinnavalininate + 2 O2.- + 2 Hydrogen peroxide + 2 H+ (EC 1.11.1.21, 1.11.1.6), encoded by CJI97_001841.
- 2 C00007_Oxygen + 2 C03458_2,3,6-Trihydroxypyridine <=> 2 C00027_Hydrogen peroxide + C16152_Blue pigment in the cytoplasmic. 2 2,3,6-Trihydroxypyridine + 2 Oxygen <=> Blue pigment + 2 Hydrogen peroxide (EC 1.3.3.6), encoded by CJI97_002401 or CJI97_003701 or CJI97_002402.
- C04409_2-Amino-3-carboxymuconate semialdehyde => C03722_Quinolinate + C00001 in the cytoplasmic. 2-Amino-3-carboxymuconate semialdehyde => Quinolinate + H2O, no gene assigned.
- C01165_L-Glutamate 5-semialdehyde => C03912_(S)-1-Pyrroline-5-carboxylate + C00001 in the cytoplasmic. L-Glutamate 5-semialdehyde => (S)-1-Pyrroline-5-carboxylate + H2O, no gene assigned.

Genes: CJI97_004044, CJI97_003294, CJI97_001841, CJI97_002401, CJI97_003701, CJI97_002402